Path2Models BMID000000141304: Benzoxazinoid biosynthesis
Organism: Escherichia coli (strain K12 / DH10B)
1 reaction and 1 gene.
The model assigns no subsystems; reactions are grouped by the KEGG pathway of their KEGG reaction, so a group may be only a fragment of its pathway. Arrows are two-way because the pipeline did not curate directions.

1. (1S,2R)-1-C-(indol-3-yl)glycerol 3-phosphate D-glyceraldehyde-3-phosphate-lyase (MNXR5141_i), EC 4.1.2.8, 4.2.1.20
   indole + D-glyceraldehyde 3-phosphate ⇌ (1S,2R)-1-C-(indol-3-yl)glycerol 3-phosphate(2-)  (intracellular)
   Genes: ECDH10B_1375